Fatty acid biosynthesis in an organism or community that the file does not name
Subsystem of Tdel_smetana (saranicolesousa/S4WC), a genome-scale metabolic model of an organism or community that the file does not name. It holds 43 reactions and 4 genes.
The model file names no subsystems; reactions are grouped by the subsystem or pathway that their identifiers have in BiGG, VMH, KEGG or MetaCyc, so a group may be only a fragment of its pathway.

- (R)-3-hydroxy-decanoyl-[acp] + 2 H+ -> H2O + (2E)-decenoyl-[acp] in the cytosol. enoyl-CoA hydratase (4.2.1.-|2.3.1.-), no gene assigned.
- (R)-3-hydroxy-dodecanoyl-[acp] + 2 H+ -> H2O + (2E)-dodecenoyl-[acp] in the mitochondrion. enoyl-CoA hydratase (4.2.1.-|2.3.1.-), no gene assigned.
- (R)-3-hydroxy-palmitoyl-[acp] + 2 H+ -> H2O + (2E)-hexadecenoyl-[acp] in the cytosol. enoyl-CoA hydratase (4.2.1.-|2.3.1.-), no gene assigned.
- (R)-3-hydroxy-palmitoyl-[acp] + 2 H+ -> H2O + (2E)-hexadecenoyl-[acp] in the mitochondrion. enoyl-CoA hydratase (4.2.1.-|2.3.1.-), no gene assigned.
- (R)-3-hydroxy-stearoyl-[acp] + 2 H+ -> H2O + (2E)-octadecenoyl-[acp] in the cytosol. enoyl-CoA hydratase (4.2.1.-|2.3.1.-), no gene assigned.
- (R)-3-hydroxy-tetradecanoyl-[acp] + 4 H+ -> H2O + (2E)-tetradecenoyl-[acp] in the cytosol. enoyl-CoA hydratase (4.2.1.-|2.3.1.-), no gene assigned.
- acetyl-CoA(4-) + ATP(4-) + hydrogencarbonate -> ADP(3-) + H+ + malonyl-CoA(5-) + phosphate in the cytosol. acetyl-CoA:carbon-dioxide ligase (ADP-forming) (6.4.1.2) (EC 6.3.4.14), encoded by CCE90058.
- holo-[acp] + malonyl-CoA(5-) <-> coenzyme A(4-) + malonyl-[acp] in the cytosol. Malonyl-CoA:[acyl-carrier-protein] S-malonyltransferase (2.3.1.39|2.3.1.85|2.3.1.86|2.3.1.-), encoded by CCE92333.
- acyl-carrier protein + coenzyme A(4-) <-> acyl-CoA + holo-[acp] in the cytosol. acetyl-CoA:[acyl-carrier-protein] S-acetyltransferase (2.3.1.38) (EC 2.3.1.85, 2.3.1.86, 2.3.1.-), encoded by CCE92333.
- holo-[acp] + acetyl-CoA(4-) <-> acetyl-[acp] + coenzyme A(4-) + H+ in the cytosol. [acyl-carrier-protein] S-acetyltransferase (2.3.1.38) (EC 2.3.1.85, 2.3.1.86, 2.3.1.-), encoded by CCE92333.
- acetyl-[acp] + H+ + malonyl-[acp] -> holo-[acp] + acetoacetyl-[acp] + CO2 in the cytosol. fatty-acyl-CoA synthase (2.3.1.41|2.3.1.85|2.3.1.86|2.3.1.179|2.3.1.-), encoded by CCE94060.
- butyryl-[acp] + coenzyme A(4-) <-> holo-[acp] + butyryl-CoA(4-) in the cytosol. [acyl-carrier-protein] S-acyltransferase (3.1.38|2.3.1.85|2.3.1.86|2.3.1.-) (EC 2.3.1.38), encoded by CCE92333.
- decanoyl-[acp] + coenzyme A(4-) <-> holo-[acp] + decanoyl-CoA in the cytosol. [acyl-carrier-protein] S-acyltransferase (2.3.1.38|2.3.1.39) (EC 2.3.1.85, 2.3.1.86, 2.3.1.-), encoded by CCE92333.
- dodecanoyl-[acp] + coenzyme A(4-) <-> holo-[acp] + dodecanoyl-CoA in the cytosol. [acyl-carrier-protein] S-acyltransferase (2.3.1.38|2.3.1.39) (EC 2.3.1.85, 2.3.1.86, 2.3.1.-), encoded by CCE92333.
- palmitoyl-[acp] + coenzyme A(4-) <-> holo-[acp] + palmitoyl-CoA(4-) in the cytosol. [acyl-carrier-protein] S-acyltransferase (2.3.1.38|2.3.1.39) (EC 2.3.1.85, 2.3.1.86, 2.3.1.-), encoded by CCE92333.
- hexanoyl-[acp] + coenzyme A(4-) <-> holo-[acp] + hexanoyl-CoA(4-) in the cytosol. [acyl-carrier-protein] S-acyltransferase (2.3.1.38|2.3.1.39) (EC 2.3.1.85, 2.3.1.86, 2.3.1.-), encoded by CCE92333.
- octanoyl-[acp] + coenzyme A(4-) <-> holo-[acp] + octanoyl-CoA(4-) in the cytosol. [acyl-carrier-protein] S-acyltransferase (2.3.1.38|2.3.1.39) (EC 2.3.1.85, 2.3.1.86, 2.3.1.-), encoded by CCE92333.
- stearoyl-[acp] + coenzyme A(4-) <-> holo-[acp] + stearoyl-CoA(4-) in the cytosol. [acyl-carrier-protein] S-acyltransferase (2.3.1.38|2.3.1.39) (EC 2.3.1.85, 2.3.1.86, 2.3.1.-), encoded by CCE92333.
- tetradecanoyl-[acp] + coenzyme A(4-) <-> holo-[acp] + myristoyl-CoA(4-) in the cytosol. [acyl-carrier-protein] S-acyltransferase (2.3.1.38|2.3.1.39) (EC 2.3.1.85, 2.3.1.86, 2.3.1.-), encoded by CCE92333.
- acetoacetyl-[acp] + NADPH(4-) -> (R)-3-hydroxy-butanoyl-[acp] + NADP(3-) in the cytosol. 3-oxoacyl-[acyl-carrier-protein] reductase (1.1.1.100), encoded by CCE90807.
- dodecanoyl-[acp] + malonyl-[acp] -> 3-oxo-tetradecanoyl-[acp] + holo-[acp] + CO2 + 3 H+ in the cytosol. dodecanoyl-[acyl-carrier-protein]:malonyl-[acyl-carrier-protein] C-acyltransferase (decarboxylating) (2.3.1.41) (EC 2.3.1.85, 2.3.1.86, 2.3.1.179, 2.3.1.-), encoded by CCE94060.
- butyryl-[acp] + malonyl-[acp] + H+ -> 3-oxo-hexanoyl-[acp] + holo-[acp] + CO2 in the cytosol. butyryl-[acyl-carrier protein]:malonyl-[acyl-carrier-protein] C-acyltransferase (decarboxylating) (2.3.1.41) (EC 2.3.1.85, 2.3.1.86, 2.3.1.179, 2.3.1.-), encoded by CCE94060.
- tetradecanoyl-[acp] + malonyl-[acp] + H+ -> 3-oxo-hexadecanoyl-[acp] + holo-[acp] + CO2 in the cytosol. Tetradecanoyl-[acyl-carrier protein]:malonyl-[acyl-carrier-protein] C-acyltransferase (decarboxylating) (2.3.1.86) (EC 2.3.1.41, 2.3.1.85, 2.3.1.179, 2.3.1.-), encoded by CCE94060.
- decanoyl-[acp] + malonyl-[acp] -> 3-oxo-dodecanoyl-[acp] + holo-[acp] + CO2 + H+ in the cytosol. Decanoyl-[acyl-carrier protein]:malonyl-[acyl-carrier-protein] C-acyltransferase (decarboxylating) (2.3.1.41) (EC 2.3.1.85, 2.3.1.86, 2.3.1.179, 2.3.1.-), encoded by CCE94060.
- acetyl-CoA(4-) + ATP(4-) + hydrogencarbonate -> ADP(3-) + H+ + malonyl-CoA(5-) + phosphate in the mitochondrion. acetyl-CoA:carbon-dioxide ligase (ADP-forming) (6.4.1.2) (EC 6.3.4.14), encoded by CCE90058.
- holo-[acp] + malonyl-CoA(5-) <-> coenzyme A(4-) + malonyl-[acp] in the mitochondrion. Malonyl-CoA:[acyl-carrier-protein] S-malonyltransferase (2.3.1.39|2.3.1.85|2.3.1.86|2.3.1.-), encoded by CCE92333.
- holo-[acp] + acetyl-CoA(4-) <-> acetyl-[acp] + coenzyme A(4-) + H+ in the mitochondrion. [acyl-carrier-protein] S-acetyltransferase (2.3.1.38) (EC 2.3.1.85, 2.3.1.86, 2.3.1.-), encoded by CCE92333.
- acetyl-[acp] + H+ + malonyl-[acp] -> holo-[acp] + acetoacetyl-[acp] + CO2 in the mitochondrion. fatty-acyl-CoA synthase (2.3.1.41|2.3.1.85|2.3.1.86|2.3.1.179|2.3.1.-), encoded by CCE94060.
- butyryl-[acp] + coenzyme A(4-) <-> holo-[acp] + butyryl-CoA(4-) in the mitochondrion. [acyl-carrier-protein] S-acyltransferase (3.1.38|2.3.1.85|2.3.1.86|2.3.1.-) (EC 2.3.1.38), encoded by CCE92333.
- decanoyl-[acp] + coenzyme A(4-) <-> holo-[acp] + decanoyl-CoA in the mitochondrion. [acyl-carrier-protein] S-acyltransferase (2.3.1.38|2.3.1.39) (EC 2.3.1.85, 2.3.1.86, 2.3.1.-), encoded by CCE92333.
- dodecanoyl-[acp] + coenzyme A(4-) <-> holo-[acp] + dodecanoyl-CoA in the mitochondrion. [acyl-carrier-protein] S-acyltransferase (2.3.1.38|2.3.1.39) (EC 2.3.1.85, 2.3.1.86, 2.3.1.-), encoded by CCE92333.
- palmitoyl-[acp] + coenzyme A(4-) <-> holo-[acp] + palmitoyl-CoA(4-) in the mitochondrion. [acyl-carrier-protein] S-acyltransferase (2.3.1.38|2.3.1.39) (EC 2.3.1.85, 2.3.1.86, 2.3.1.-), encoded by CCE92333.
- hexanoyl-[acp] + coenzyme A(4-) <-> holo-[acp] + hexanoyl-CoA(4-) in the mitochondrion. [acyl-carrier-protein] S-acyltransferase (2.3.1.38|2.3.1.39) (EC 2.3.1.85, 2.3.1.86, 2.3.1.-), encoded by CCE92333.
- octanoyl-[acp] + coenzyme A(4-) <-> holo-[acp] + octanoyl-CoA(4-) in the mitochondrion. [acyl-carrier-protein] S-acyltransferase (2.3.1.38|2.3.1.39) (EC 2.3.1.85, 2.3.1.86, 2.3.1.-), encoded by CCE92333.
- tetradecanoyl-[acp] + coenzyme A(4-) <-> holo-[acp] + myristoyl-CoA(4-) in the mitochondrion. [acyl-carrier-protein] S-acyltransferase (2.3.1.38|2.3.1.39) (EC 2.3.1.85, 2.3.1.86, 2.3.1.-), encoded by CCE92333.
- stearoyl-[acp] + coenzyme A(4-) <-> holo-[acp] + stearoyl-CoA(4-) in the mitochondrion. [acyl-carrier-protein] S-acyltransferase (2.3.1.38|2.3.1.39) (EC 2.3.1.85, 2.3.1.86, 2.3.1.-), encoded by CCE92333.
- acetoacetyl-[acp] + NADPH(4-) -> (R)-3-hydroxy-butanoyl-[acp] + NADP(3-) in the mitochondrion. 3-oxoacyl-[acyl-carrier-protein] reductase (1.1.1.100), encoded by CCE90807.
- decanoyl-[acp] + malonyl-[acp] -> 3-oxo-dodecanoyl-[acp] + holo-[acp] + CO2 + H+ in the mitochondrion. Decanoyl-[acyl-carrier protein]:malonyl-[acyl-carrier-protein] C-acyltransferase (decarboxylating) (2.3.1.41) (EC 2.3.1.85, 2.3.1.86, 2.3.1.179, 2.3.1.-), encoded by CCE94060.
- butyryl-[acp] + malonyl-[acp] + H+ -> 3-oxo-hexanoyl-[acp] + holo-[acp] + CO2 in the mitochondrion. butyryl-[acyl-carrier protein]:malonyl-[acyl-carrier-protein] C-acyltransferase (decarboxylating) (2.3.1.41) (EC 2.3.1.85, 2.3.1.86, 2.3.1.179, 2.3.1.-), encoded by CCE94060.
- tetradecanoyl-[acp] + malonyl-[acp] + H+ -> 3-oxo-hexadecanoyl-[acp] + holo-[acp] + CO2 in the mitochondrion. Tetradecanoyl-[acyl-carrier protein]:malonyl-[acyl-carrier-protein] C-acyltransferase (decarboxylating) (2.3.1.86) (EC 2.3.1.41, 2.3.1.85, 2.3.1.179, 2.3.1.-), encoded by CCE94060.
- (R)-3-hydroxy-dodecanoyl-[acp] + 2 H+ -> H2O + (2E)-dodecenoyl-[acp] in the cytosol. enoyl-CoA hydratase (4.2.1.-|2.3.1.-), no gene assigned.
- (R)-3-hydroxy-stearoyl-[acp] + 2 H+ -> H2O + (2E)-octadecenoyl-[acp] in the mitochondrion. enoyl-CoA hydratase (4.2.1.-|2.3.1.-), no gene assigned.
- (R)-3-hydroxy-decanoyl-[acp] + 2 H+ -> (2E)-decenoyl-[acp] + H2O in the mitochondrion. enoyl-CoA hydratase (4.2.1.-|2.3.1.-)_0_0_1_0_0, no gene assigned.

Genes: CCE90807, CCE92333, CCE94060, CCE90058